reconB (resendislab/Modeling_Heterogeneity_Cancer_Metabolism_MICOM), a genome-scale metabolic model of Homo sapiens: subsystems with one or two reactions

1. acetyl-CoA C-acetyltransferase, EC 2.3.1.9
   2 acetyl-CoA(4-) <=> coenzyme A(4-) + acetoacetyl-CoA(4-)  (cytoplasm)
   Genes: ACAT2
   Note: JLR- reversible form of ACACT1
2. acetyl-CoA C-acetyltransferase, mitochondrial, EC 2.3.1.9
   2 acetyl-CoA(4-) => coenzyme A(4-) + acetoacetyl-CoA(4-)  (mitochondrion)
   Genes: (HADHA and HADHB) or ACAT1
Subsystem: Tryptophan metabolism

1. glycerol-3-phosphate acyltransferase, EC 2.3.1.15
   fatty acyl-CoA + sn-glycerol 3-phosphate(2-) => coenzyme A(4-) + 1-lysophosphatidic acid + 2 H+  (cytoplasm)
   Genes: GPAM or MBOAT2
2. 1-acylglycerol-3-phosphate O-acyltransferase 1, EC 2.3.1.51
   fatty acyl-CoA + 1-lysophosphatidic acid => coenzyme A(4-) + phosphatidate(2-) + 6 H+  (cytoplasm)
   Genes: GPAT4 or AGPAT4 or AGPAT5 or MBOAT2 or AGPAT1 or AGPAT2 or AGPAT3
   Note: FULLR corresponds to acyl/R groups in texts. NJ
Subsystem: Triacylglycerol synthesis

1. asparagine synthase (glutamine-hydrolysing), EC 6.3.5.4
   H2O + ATP(4-) + L-aspartate(1-) + L-glutamine => H+ + L-glutamate(1-) + AMP(2-) + diphosphate(3-) + L-asparagine  (cytoplasm)
   Genes: ASNS
   Evidence: PMID 2564390, 2886907
2. L-Asparagine amidohydrolase Alanine and aspartate metabolism / Cyanoamino acid metabolism / Nitrogen metabolism EC:3.5.1.1 EC:3.5.1.38
   H2O + L-asparagine => ammonium + L-aspartate(1-)  (cytoplasm)
   Genes: ASPG
   Evidence: PMID 4311065, 4894450
Subsystem: Alanine and aspartate metabolism

1. D-Fructose 1-phosphate D-glyceraldehyde-3-phosphate-lyase, EC 4.1.2.13
   keto-D-fructose 1-phosphate <=> glycerone phosphate(2-) + D-glyceraldehyde  (cytoplasm)
   Genes: ALDOA or ALDOB or ALDOC
2. UTP:D-fructose-6-phosphate 1-phosphotransferase EC:2.7.1.11
   UTP(4-) + D-fructose 6-phosphate(2-) => H+ + UDP(3-) + keto-D-fructose 1,6-bisphosphate  (cytoplasm)
   Evidence: PMID 11945275, 4276999
Subsystem: Fructose and mannose metabolism

1. mesaconate--CoA ligase (ADP-forming), mitochondrial, EC 6.2.1.5
   coenzyme A(4-) + ATP(4-) + mesaconate(2-) <=> ADP(3-) + phosphate + mesaconyl-CoA  (mitochondrion)
   Evidence: PMID 13783048
2. mesaconate--CoA ligase (GDP-forming), EC 6.2.1.4
   coenzyme A(4-) + GTP(4-) + mesaconate(2-) <=> phosphate + GDP(3-) + mesaconyl-CoA  (mitochondrion)
   Evidence: PMID 13783048
Subsystem: C5-branched dibasic acid metabolism

1. L-Phenylalanine,tetrahydrobiopterin:oxygen oxidoreductase (4-hydroxylating), EC 1.14.16.1
   dioxygen + 5,6,7,8-tetrahydrobiopterin + L-phenylalanine => L-tyrosine + 4a-hydroxytetrahydrobiopterin  (cytoplasm)
   Genes: PAH
   Evidence: PMID 10727395, 9450897
   Note: SAB unlumped form of PHETHPTOX according to PMID 10727395
Subsystem: Phenylalanine metabolism

1. Propenoyl-CoA hydrolase (m), EC 4.2.1.17
   H2O + acryloyl-CoA(4-) => 3-hydroxypropanoyl-CoA(4-)  (mitochondrion)
   Genes: ECHS1 or EHHADH or (HADHA and HADHB) or AUH
   Evidence: PMID 8824301
   Note: SAB made up name because name in KEGG seemed wrong. in vitro assay
Subsystem: beta-Alanine metabolism

1. Previtamin D3 formation
   cholesta-5,7-dien-3beta-ol <=> Previtamin D3  (cytoplasm)
   Evidence: PMID 6281884
   Note: This reaction takes place in skin and needs UV 290-305. based on Vitamins, G.F.M. Ball,2004, Blackwell publishing, 1st ed (book) pg.194 IT
2. Vitamin D3 formation
   Previtamin D3 <=> calciol  (cytoplasm)
   Evidence: PMID 8392061
   Note: This reaction takes place in skin and needs body temperature based on Vitamins, G.F.M. Ball,2004, Blackwell publishing, 1st ed (book) pg.194 IT
Subsystem: Vitamin D metabolism

1. Tetrahydrobiopterin-4a-carbinolamine dehydratase, EC 4.2.1.96
   4a-hydroxytetrahydrobiopterin => H2O + 6,7-dihydrobiopterin  (cytoplasm)
   Genes: PCBD1
   Evidence: PMID 10727395
   Note: SAB based on PMID 10727395
2. L-Phenylalanine,tetrahydrobiopterin:oxygen oxidoreductase (4-hydroxylating) Phenylalanine, tyrosine and tryptophan biosynthesis EC:1.14.16.1
   dioxygen + 5,6,7,8-tetrahydrobiopterin + L-phenylalanine <=> H2O + 6,7-dihydrobiopterin + L-tyrosine  (cytoplasm)
   Genes: PAH
   Evidence: PMID 3298976, 4074362
Subsystem: Tetrahydrobiopterin metabolism

1. glutathione:NAD+ oxidoreductase Glutamate metabolism EC:1.8.1.7
   NAD(1-) + 2 glutathionate(1-) <=> H+ + NADH(2-) + glutathione disulfide(2-)  (cytoplasm)
   Genes: GSR
   Evidence: PMID 10781871, 12821209, 237878, 31912, 4380255, 8981046, 9621574
   Note: IT - fixed proton
Subsystem: Glutathione metabolism

1. L-Glutamate 5-semialdehyde:NAD+ oxidoreductase Arginine and proline metabolism EC:1.5.1.12
   H2O + NAD(1-) + L-glutamic 5-semialdehyde <=> 2 H+ + NADH(2-) + L-glutamate(1-)  (mitochondrion)
   Genes: ALDH4A1
   Evidence: PMID 1286669, 2211729
Subsystem: Urea cycle

1. Xanthosine-5-phosphate:ammonia ligase (AMP-forming) Purine metabolism EC:6.3.4.1
   ammonium + ATP(4-) + 5'-xanthylate(2-) => 2 H+ + AMP(2-) + diphosphate(3-) + GMP(2-)  (cytoplasm)
   Genes: GMPS
   Evidence: PMID 6260205, 6698284, 7559506, 7706277, 8089153
Subsystem: Bile acid synthesis

1. 3-hydroxyisobutyryl-CoA hydrolase beta-Alanine metabolism / Propanoate metabolism EC:3.1.2.4
   H2O + 3-hydroxypropanoyl-CoA(4-) => H+ + coenzyme A(4-) + 3-hydroxypropionate  (mitochondrion)
   Genes: HIBCH
   Evidence: PMID 10989434, 8188708, 8824301
Subsystem: CoA synthesis

1. RE3347, EC 1.5.1.29
   H+ + NADH(2-) + FAD <=> NAD(1-) + FADH2(2-)  (cytoplasm)
   Evidence: PMID 10620517
Subsystem: Vitamin B2 metabolism